Cardiolipin Biosynthesis CL(8:0/23:0/25:0/25:0) (SMP0345029)

Organism: Mus musculus
Category: Metabolite Pathway / Metabolic

Description:
Cardiolipin (CL) is an important component of the inner mitochondrial membrane where it constitutes about 20% of the total lipid composition. It is essential for the optimal function of numerous enzymes that are involved in mitochondrial energy metabolism (Wikipedia). Cardiolipin biosynthesis occurs mainly in the mitochondria, but there also exists an alternative synthesis route for CDP-diacylglycerol that takes place in the endoplasmic reticulum. This second route may supplement this pathway. All membrane-localized enzymes are coloured dark green in the image. First, dihydroxyacetone phosphate (or glycerone phosphate) from glycolysis is used by the cytosolic enzyme glycerol-3-phosphate dehydrogenase [NAD(+)] to synthesize sn-glycerol 3-phosphate. Second, the mitochondrial outer membrane enzyme glycerol-3-phosphate acyltransferase esterifies an acyl-group to the sn-1 position of sn-glycerol 3-phosphate to form 1-acyl-sn-glycerol 3-phosphate (lysophosphatidic acid or LPA). Third, the enzyme 1-acyl-sn-glycerol-3-phosphate acyltransferase converts LPA into phosphatidic acid (PA or 1,2-diacyl-sn-glycerol 3-phosphate) by esterifying an acyl-group to the sn-2 position of the glycerol backbone. PA is then transferred to the inner mitochondrial membrane to continue cardiolipin synthesis. Fourth, magnesium-dependent phosphatidate cytidylyltransferase catalyzes the conversion of PA into CDP-diacylglycerol. Fifth, CDP-diacylglycerol--glycerol-3-phosphate 3-phosphatidyltransferase synthesizes phosphatidylglycerophosphate (PGP). Sixth, phosphatidylglycerophosphatase and protein-tyrosine phosphatase dephosphorylates PGP to form phosphatidylglycerol (PG). Last, cardiolipin synthase catalyzes the synthesis of cardiolipin by transferring a phosphatidyl group from a second CDP-diacylglycerol to PG. It requires a divalent metal cation cofactor.

References:
PMID 3027100, PMID 3755721, PMID 3015943, PMID 1721057, PMID 16682971, PMID 16141072